Phenylalanine metabolism in Lactiplantibacillus plantarum
Subsystem of Lactobacillus plantarum strain RI-029 (Tjmoutinho/Lactobacillus), a genome-scale metabolic model of Lactiplantibacillus plantarum. It holds 3 reactions and 4 genes.
The model file names no subsystems; reactions are grouped by the subsystem or pathway that their identifiers have in BiGG, VMH, KEGG or MetaCyc, so a group may be only a fragment of its pathway.

- H2O + H+ + 2-Phenylacetamide <-> NH3 + PACT in the cytosol. 2-phenylacetamide amidohydrolase (EC 3.5.1.4), encoded by 1590_._624_._peg_._1387.
- NAD + CoA + Acetaldehyde <-> NADH + Acetyl-CoA + H+ in the cytosol. acetaldehyde:NAD+ oxidoreductase (CoA-acetylating) (EC 1.2.1.10), encoded by 1590_._624_._peg_._17 or 1590_._624_._peg_._687.
- 2-Oxoglutarate + L-Phenylalanine <-> L-Glutamate + Phenylpyruvate in the cytosol. L-Phenylalanine:2-oxoglutarate aminotransferase (EC 2.6.1.1, 2.6.1.5, 2.6.1.57), encoded by 1590_._624_._peg_._2068.

Genes: 1590_._624_._peg_._1387, 1590_._624_._peg_._17, 1590_._624_._peg_._687, 1590_._624_._peg_._2068